One subsystem of Path2Models BMID000000141887, a genome-scale metabolic model of Frankia alni (strain ACN14a): 74 reactions and 95 genes.
The model assigns no subsystems; reactions are grouped by the KEGG pathway of their KEGG reaction, so a group may be only a fragment of its pathway. Arrows are two-way because the pipeline did not curate directions.

1. ATP:UMP phosphotransferase, EC 2.7.4.14, 2.7.4.22, 2.7.4.25, 2.7.4.4
   UDP + ADP <=> ATP + UMP(2-)  (intracellular)
   Genes: FRAAL6542 or FRAAL2253 or MetaCyc_GJ82_6435_MONOMER or MetaCyc_GJ82_2219_MONOMER

2. UMP:diphosphate phospho-alpha-D-ribosyltransferase, EC 2.4.2.9
   uracil + 5-phosphoribosyl diphosphate <=> diphosphate(3-) + UMP(2-)  (intracellular)
   Genes: FRAAL1198 or FRAAL5239 or MetaCyc_GJ82_1178_MONOMER or MetaCyc_GJ82_5158_MONOMER

3. Orotidine-5'-phosphate:diphosphate phospho-alpha-D-ribosyl-transferase, EC 2.4.2.10
   orotate + 5-phosphoribosyl diphosphate <=> diphosphate(3-) + orotidine 5'-phosphate(3-)  (intracellular)
   Genes: FRAAL1055 or MetaCyc_GJ82_1037_MONOMER

4. orotidine-5'-phosphate carboxy-lyase (UMP-forming), EC 4.1.1.23
   H(+) + orotidine 5'-phosphate(3-) <=> CO(2) + UMP(2-)  (intracellular)
   Genes: FRAAL5233 or MetaCyc_GJ82_5152_MONOMER

5. N-Carbamoyl-beta-alanine amidohydrolase, EC 3.5.1.6
   2 H(+) + H2O + N-carbamoyl-beta-alaninate <=> CO(2) + beta-alanine zwitterion + NH4(+)  (intracellular)
   Genes: MetaCyc_GJ82_160_MONOMER or MetaCyc_GJ82_1389_MONOMER

6. CTP aminohydrolase, EC 3.5.4.13
   H(+) + H2O + CTP(3-) <=> UTP (3-) + NH4(+)  (intracellular)
   Genes: FRAAL6635

7. UTP:ammonia ligase (ADP-forming), EC 6.3.4.2
   2 H(+) + CTP(3-) + ADP + phosphate <=> UTP (3-) + NH4(+) + ATP  (intracellular)
   Genes: FRAAL5179

8. Cytidine aminohydrolase, EC 3.5.4.5
   H(+) + H2O + cytidine <=> NH4(+) + uridine  (intracellular)
   Genes: FRAAL0417 or FRAAL1193 or FRAAL2012 or MetaCyc_GJ82_411_MONOMER or MetaCyc_GJ82_1173_MONOMER or MetaCyc_GJ82_1977_MONOMER

9. Cytosine aminohydrolase, EC 3.5.4.1
   H(+) + H2O + cytosine <=> NH4(+) + uracil  (intracellular)
   Genes: FRAAL4250 or MetaCyc_GJ82_1849_MONOMER or MetaCyc_GJ82_5142_MONOMER

10. dCTP aminohydrolase, EC 3.5.4.13, 3.5.4.14
   H(+) + H2O + dCTP(3-) <=> NH4(+) + dUTP(3-)  (intracellular)
   Genes: FRAAL6635 or MetaCyc_GJ82_6530_MONOMER

11. dUTP:uridine 5'-phosphotransferase, EC 2.7.1.48
   2 H(+) + dUDP + UMP(2-) <=> uridine + dUTP(3-)  (intracellular)
   Genes: FRAAL3674

12. dUTP:cytidine 5'-phosphotransferase, EC 2.7.1.48
   2 H(+) + CMP + dUDP <=> cytidine + dUTP(3-)  (intracellular)
   Genes: FRAAL3674

13. ATP:cytidine 5'-phosphotransferase, EC 2.7.1.-, 2.7.1.48, 2.7.1.76
   H(+) + CMP + ADP <=> ATP + cytidine  (intracellular)
   Genes: FRAAL3674

14. UTP:cytidine 5'-phosphotransferase, EC 2.7.1.48
   2 H(+) + UDP + CMP <=> UTP (3-) + cytidine  (intracellular)
   Genes: FRAAL3674

15. GTP:cytidine 5'-phosphotransferase, EC 2.7.1.-, 2.7.1.48
   H(+) + cytidine + GTP <=> H(+) + GDP(2-) + CMP  (intracellular)
   Genes: FRAAL3674

16. GTP:uridine 5'-phosphotransferase, EC 2.7.1.48
   H(+) + uridine + GTP <=> H(+) + GDP(2-) + UMP(2-)  (intracellular)
   Genes: FRAAL3674 or MetaCyc_GJ82_3622_MONOMER

17. ATP:uridine 5'-phosphotransferase, EC 2.7.1.48
   H(+) + ADP + UMP(2-) <=> uridine + ATP  (intracellular)
   Genes: FRAAL3674 or MetaCyc_GJ82_3622_MONOMER

18. UTP:uridine 5'-phosphotransferase, EC 2.7.1.48
   2 H(+) + UDP + UMP(2-) <=> UTP (3-) + uridine  (intracellular)
   Genes: FRAAL3674

19. ITP:uridine 5'-phosphotransferase, EC 2.7.1.48
   2 H(+) + UMP(2-) + IDP <=> uridine + ITP(3-)  (intracellular)
   Genes: FRAAL3674

20. ITP:cytidine 5'-phosphotransferase, EC 2.7.1.48
   2 H(+) + CMP + IDP <=> cytidine + ITP(3-)  (intracellular)
   Genes: FRAAL3674

21. dATP:cytidine 5'-phosphotransferase, EC 2.7.1.48
   H(+) + CMP + dADP <=> dATP + cytidine  (intracellular)
   Genes: FRAAL3674

22. dGTP:cytidine 5'-phosphotransferase, EC 2.7.1.48
   2 H(+) + CMP + dGDP <=> cytidine + dGTP(3-)  (intracellular)
   Genes: FRAAL3674

23. dTTP:cytidine 5'-phosphotransferase, EC 2.7.1.48
   2 H(+) + dTDP + CMP <=> cytidine + dTTP(3-)  (intracellular)
   Genes: FRAAL3674

24. dCTP:cytidine 5'-phosphotransferase, EC 2.7.1.48
   2 H(+) + CMP + dCDP <=> cytidine + dCTP(3-)  (intracellular)
   Genes: FRAAL3674

25. Cytidine-5'-monophosphate phosphohydrolase, EC 3.1.3.1, 3.1.3.2, 3.1.3.5
   H2O + CMP <=> cytidine + phosphate  (intracellular)
   Genes: FRAAL0277

26. dCTP:uridine 5'-phosphotransferase, EC 2.7.1.48
   2 H(+) + dCDP + UMP(2-) <=> uridine + dCTP(3-)  (intracellular)
   Genes: FRAAL3674

27. ATP:dCDP phosphotransferase, EC 2.7.4.6
   H(+) + ATP + dCDP <=> dCTP(3-) + ADP  (intracellular)
   Genes: FRAAL1915 or MetaCyc_GJ82_1880_MONOMER

28. Deoxycytidine triphosphate:DNA deoxynucleotidyltransferase (DNA-directed), EC 2.7.7.7
   diphosphate(3-) + DNA <=> dCTP(3-) + DNA  (intracellular)
   Genes: FRAAL0004 or FRAAL0612 or FRAAL1257 or FRAAL1999 or FRAAL2709 or FRAAL3779 or FRAAL4407 or FRAAL4613 or FRAAL5108 or FRAAL6581

29. deoxythymidine triphosphate:DNA deoxynucleotidyltransferase (DNA-directed), EC 2.7.7.7
   diphosphate(3-) + DNA <=> dTTP(3-) + DNA  (intracellular)
   Genes: FRAAL0004 or FRAAL0612 or FRAAL1257 or FRAAL1999 or FRAAL2709 or FRAAL3779 or FRAAL4407 or FRAAL4613 or FRAAL5108 or FRAAL6581

30. dTTP:uridine 5'-phosphotransferase, EC 2.7.1.48
   2 H(+) + dTDP + UMP(2-) <=> uridine + dTTP(3-)  (intracellular)
   Genes: FRAAL3674

31. ATP:dTDP phosphotransferase, EC 2.7.4.6
   H(+) + dTDP + ATP <=> dTTP(3-) + ADP  (intracellular)
   Genes: FRAAL1915 or MetaCyc_GJ82_1880_MONOMER

32. dATP:uridine 5'-phosphotransferase, EC 2.7.1.48
   H(+) + dADP + UMP(2-) <=> dATP + uridine  (intracellular)
   Genes: FRAAL3674

33. dGTP:uridine 5'-phosphotransferase, EC 2.7.1.48
   2 H(+) + dGDP + UMP(2-) <=> uridine + dGTP(3-)  (intracellular)
   Genes: FRAAL3674

34. Uridine 5'-monophosphate phosphohydrolase, EC 3.1.3.1, 3.1.3.2, 3.1.3.25, 3.1.3.31, 3.1.3.5, 3.1.4.16
   H2O + UMP(2-) <=> uridine + phosphate  (intracellular)
   Genes: FRAAL0277

35. Uridine:phosphate alpha-D-ribosyltransferase, EC 2.4.2.2, 2.4.2.3
   uridine + phosphate <=> uracil + alpha-D-ribose 1-phosphate(2-)  (intracellular)

36. deoxyuridine:orthophosphate 2-deoxy-D-ribosyltransferase, EC 2.4.2.1, 2.4.2.2, 2.4.2.23, 2.4.2.4
   2'-deoxyuridine + phosphate <=> uracil + 2-deoxy-alpha-D-ribose 1-phosphate(2-)  (intracellular)
   Genes: FRAAL1200 or FRAAL1194

37. thymidine:phosphate deoxy-alpha-D-ribosyltransferase, EC 2.4.2.2, 2.4.2.4
   thymidine + phosphate <=> thymine + 2-deoxy-alpha-D-ribose 1-phosphate(2-)  (intracellular)
   Genes: FRAAL1194 or MetaCyc_GJ82_1174_MONOMER

38. 5-Methylcytosine aminohydrolase, EC 3.5.4.1
   H(+) + H2O + 5-methylcytosine <=> NH4(+) + thymine  (intracellular)
   Genes: FRAAL4250

39. Deoxycytidine aminohydrolase, EC 3.5.4.14, 3.5.4.5
   H(+) + H2O + 2'-deoxycytidine <=> NH4(+) + 2'-deoxyuridine  (intracellular)
   Genes: FRAAL0417 or FRAAL1193 or FRAAL2012

40. 5,6-Dihydrothymine:NADP+ oxidoreductase, EC 1.3.1.2
   H(+) + thymine + NADPH <=> NADP(+) + 5,6-dihydrothymine  (intracellular)

41. 5,6-Dihydrothymine amidohydrolase, EC 3.5.2.2
   H2O + 5,6-dihydrothymine <=> H(+) + 3-ureido-isobutyrate  (intracellular)
   Genes: FRAAL1416 or MetaCyc_GJ82_1390_MONOMER

42. 5,10-methylenetetrahydrofolate,NADPH:dUMP C-methyltransferase, EC 2.1.1.148
   H(+) + (6R)-5,10-methylenetetrahydrofolate + dUMP + NADPH <=> dTMP + NADP(+) + (6S)-5,6,7,8-tetrahydrofolate  (intracellular)
   Genes: FRAAL5743 or MetaCyc_GJ82_5648_MONOMER

43. ATP:dTMP phosphotransferase, EC 2.7.4.12, 2.7.4.9
   dTDP + ADP <=> dTMP + ATP  (intracellular)
   Genes: FRAAL0668 or FRAAL6580 or MetaCyc_GJ82_3671_MONOMER or MetaCyc_GJ82_661_MONOMER or MetaCyc_GJ82_6472_MONOMER

44. Thymidylate 5'-phosphohydrolase, EC 3.1.3.35, 3.1.3.5
   H2O + dTMP <=> thymidine + phosphate  (intracellular)
   Genes: FRAAL0277

45. ATP:thymidine 5'-phosphotransferase, EC 2.7.1.21
   H(+) + dTMP + ADP <=> ATP + thymidine  (intracellular)

46. 5,10-Methylenetetrahydrofolate:dUMP C-methyltransferase, EC 2.1.1.45
   (6R)-5,10-methylenetetrahydrofolate + dUMP <=> dTMP + dihydrofolate(2-)  (intracellular)

47. NADPH:oxidized-thioredoxin oxidoreductase, EC 1.6.4.5, 1.8.1.9
   H(+) + thioredoxin disulfide + NADPH <=> thioredoxin + NADP(+)  (intracellular)
   Genes: FRAAL1022 or FRAAL1961 or FRAAL6872 or MetaCyc_GJ82_1003_MONOMER or MetaCyc_GJ82_2569_MONOMER or MetaCyc_GJ82_1927_MONOMER or MetaCyc_GJ82_6771_MONOMER

48. 5,6-Dihydrouracil:NADP+ oxidoreductase, EC 1.3.1.1, 1.3.1.2
   H(+) + uracil + NADPH <=> NADP(+) + 5,6-dihydrouracil  (intracellular)

49. 5,6-Dihydrouracil amidohydrolase, EC 3.5.2.2
   H2O + 5,6-dihydrouracil <=> H(+) + N-carbamoyl-beta-alaninate  (intracellular)
   Genes: FRAAL1416 or MetaCyc_GJ82_1390_MONOMER

50. 2'-Deoxyuridine 5'-diphosphate:oxidized-thioredoxin 2'-oxidoreductase, EC 1.17.4.1
   thioredoxin + UDP <=> thioredoxin disulfide + H2O + dUDP  (intracellular)
   Genes: FRAAL4904 or FRAAL5699 or MetaCyc_GJ82_4834_MONOMER or MetaCyc_GJ82_5604_MONOMER

51. ATP:dUDP phosphotransferase, EC 2.7.4.6
   H(+) + ATP + dUDP <=> dUTP(3-) + ADP  (intracellular)
   Genes: FRAAL1915 or MetaCyc_GJ82_1880_MONOMER

52. dUTP nucleotidohydrolase, EC 3.6.1.19, 3.6.1.23
   H2O + dUTP(3-) <=> H(+) + diphosphate(3-) + dUMP  (intracellular)
   Genes: FRAAL2080 or FRAAL1502 or FRAAL6235 or MetaCyc_GJ82_2044_MONOMER

53. ATP:dUMP phosphotransferase, EC 2.7.4.14, 2.7.4.22, 2.7.4.25, 2.7.4.4, 2.7.4.9, 2.7.4.-
   dUDP + ADP <=> dUMP + ATP  (intracellular)
   Genes: FRAAL0668 or FRAAL6580

54. UTP:RNA uridylyltransferase, EC 2.7.7.48, 2.7.7.52, 2.7.7.6
   diphosphate(3-) + A 3'-phosphopolynucleotide <=> UTP (3-) + A 3'-phosphopolynucleotide  (intracellular)
   Genes: FRAAL1072 or FRAAL1073 or FRAAL1110 or FRAAL5229

55. polyribonucleotide:phosphate uridylyltransferase, EC 2.7.7.8
   UDP + A 3'-phosphopolynucleotide <=> A 3'-phosphopolynucleotide + phosphate  (intracellular)
   Genes: FRAAL5753

56. CTP:RNA cytidylyltransferase (DNA-directed), EC 2.7.7.48, 2.7.7.6
   A 3'-phosphopolynucleotide + CTP(3-) <=> diphosphate(3-) + A 3'-phosphopolynucleotide  (intracellular)
   Genes: FRAAL1072 or FRAAL1073 or FRAAL1110 or FRAAL5229

57. polyribonucleotide:phosphate cytidylyltransferase, EC 2.7.7.8
   CDP + A 3'-phosphopolynucleotide <=> A 3'-phosphopolynucleotide + phosphate  (intracellular)
   Genes: FRAAL5753

58. Uridine triphosphate pyrophosphohydrolase, EC 3.1.3.31, 3.1.4.1, 3.6.1.19, 3.6.1.23, 3.6.1.8, 3.6.1.9
   H(+) + diphosphate(3-) + UMP(2-) <=> UTP (3-) + H2O  (intracellular)
   Genes: FRAAL1502 or FRAAL6235

59. ATP:UDP phosphotransferase, EC 2.7.4.6
   H(+) + UDP + ATP <=> UTP (3-) + ADP  (intracellular)
   Genes: FRAAL1915

60. UTP:L-glutamine amido-ligase (ADP-forming), EC 6.3.4.2
   2 H(+) + CTP(3-) + ADP + L-glutamate + phosphate <=> UTP (3-) + H2O + ATP + L-glutamine zwitterion  (intracellular)
   Genes: FRAAL5179 or MetaCyc_GJ82_5102_MONOMER

61. hydrogen-carbonate:L-glutamine amido-ligase (ADP-forming, carbamate-phosphorylating), EC 6.3.5.5
   H2O + 2 ATP + L-glutamine zwitterion + bicarbonate <=> 2 H(+) + carbamoyl phosphate(2-) + 2 ADP + L-glutamate + phosphate  (intracellular)
   Genes: FRAAL4683 or FRAAL4684 or FRAAL5234 or FRAAL5235 or MetaCyc_GJ82_4615_MONOMER or MetaCyc_GJ82_4616_MONOMER or MetaCyc_GJ82_5153_MONOMER or MetaCyc_GJ82_5154_MONOMER

62. carbamoyl-phosphate:L-aspartate carbamoyltransferase, EC 2.1.3.2
   H(+) + N-carbamoyl-L-aspartate(2-) + phosphate <=> carbamoyl phosphate(2-) + L-aspartate(1-)  (intracellular)
   Genes: FRAAL5238 or MetaCyc_GJ82_5157_MONOMER

63. 2'-Deoxycytidine diphosphate:oxidized-thioredoxin 2'-oxidoreductase, EC 1.17.4.1
   thioredoxin + CDP <=> thioredoxin disulfide + H2O + dCDP  (intracellular)
   Genes: FRAAL4904 or FRAAL5699

64. ATP:dCMP phosphotransferase, EC 2.7.4.14, 2.7.4.25, 2.7.4.-
   dCDP + ADP <=> dCMP(2-) + ATP  (intracellular)
   Genes: FRAAL2253 or MetaCyc_GJ82_2219_MONOMER

65. 2'-Deoxycytidine 5'-monophosphate phosphohydrolase, EC 3.1.3.-, 3.1.3.5
   H2O + dCMP(2-) <=> 2'-deoxycytidine + phosphate  (intracellular)
   Genes: FRAAL0277

66. dCDP nucleotidohydrolase, EC 3.6.1.12, 3.6.1.15, 3.6.1.19, 3.6.1.6, 3.6.1.9
   H2O + dCDP <=> H(+) + dCMP(2-) + phosphate  (intracellular)
   Genes: FRAAL2253

67. uracil hydro-lyase (adding D-ribose 5-phosphate;pseudouridine-5'-phosphate-forming), EC 3.2.-.-, 4.2.1.70
   H2O + pseudouridine 5'-phosphate(2-) <=> uracil + D-ribose 5-phosphate  (intracellular)
   Genes: FRAAL6645 or MetaCyc_GJ82_5572_MONOMER or MetaCyc_GJ82_2176_MONOMER or MetaCyc_GJ82_2217_MONOMER or MetaCyc_GJ82_5661_MONOMER

68. (S)-dihydroorotate:fumarate oxidoreductase, EC 1.3.98.1
   orotate + succinate(2-) <=> (S)-dihydroorotate + fumarate(2-)  (intracellular)
   Genes: FRAAL1902 or MetaCyc_GJ82_1867_MONOMER

69. (S)-dihydroorotate amidohydrolase, EC 3.5.2.3
   H2O + (S)-dihydroorotate <=> H(+) + N-carbamoyl-L-aspartate(2-)  (intracellular)
   Genes: FRAAL1470 or FRAAL5237 or MetaCyc_GJ82_1443_MONOMER or MetaCyc_GJ82_5156_MONOMER

70. (S)-dihydroorotate:quinone oxidoreductase, EC 1.3.5.2
   orotate + a quinol <=> a quinone + (S)-dihydroorotate  (intracellular)
   Genes: FRAAL1902

71. (S)-dihydroorotate:NAD+ oxidoreductase, EC 1.3.1.14, 1.3.3.2, 1.3.99.11
   H(+) + NADH(2-) + orotate <=> (S)-dihydroorotate + NAD(+)  (intracellular)
   Genes: FRAAL1902 or MetaCyc_GJ82_1867_MONOMER

72. ATP:CDP phosphotransferase, EC 2.7.4.3, 2.7.4.6
   H(+) + CDP + ATP <=> CTP(3-) + ADP  (intracellular)
   Genes: FRAAL1915 or MetaCyc_GJ82_1880_MONOMER

73. ATP:CMP phosphotransferase, EC 2.7.4.14, 2.7.4.25, 2.7.4.3
   CDP + ADP <=> ATP + CMP  (intracellular)
   Genes: FRAAL2253 or MetaCyc_GJ82_2219_MONOMER

74. ATP:pseudouridine 5'-phosphotransferase, EC 2.7.1.83
   H(+) + pseudouridine 5'-phosphate(2-) + ADP <=> ATP + pseudouridine  (intracellular)

Genes: FRAAL4904, FRAAL5699, MetaCyc_GJ82_4834_MONOMER, MetaCyc_GJ82_5604_MONOMER, FRAAL6542, FRAAL2253, MetaCyc_GJ82_6435_MONOMER, MetaCyc_GJ82_2219_MONOMER, FRAAL5743, MetaCyc_GJ82_5648_MONOMER, FRAAL4683, FRAAL4684, FRAAL5234, FRAAL5235, MetaCyc_GJ82_4615_MONOMER, MetaCyc_GJ82_4616_MONOMER, MetaCyc_GJ82_5153_MONOMER, MetaCyc_GJ82_5154_MONOMER, FRAAL5238, MetaCyc_GJ82_5157_MONOMER, FRAAL1470, FRAAL5237, MetaCyc_GJ82_1443_MONOMER, MetaCyc_GJ82_5156_MONOMER, FRAAL1902, MetaCyc_GJ82_1867_MONOMER, FRAAL1055, MetaCyc_GJ82_1037_MONOMER, FRAAL5753, FRAAL1072, FRAAL1073, FRAAL1110, FRAAL5229, FRAAL1915, FRAAL6635, FRAAL5179, MetaCyc_GJ82_5102_MONOMER, FRAAL1198, FRAAL5239, MetaCyc_GJ82_1178_MONOMER, MetaCyc_GJ82_5158_MONOMER, FRAAL3674, MetaCyc_GJ82_3622_MONOMER, FRAAL0277, FRAAL1416, MetaCyc_GJ82_1390_MONOMER, MetaCyc_GJ82_1880_MONOMER, FRAAL0417, FRAAL1193, FRAAL2012, MetaCyc_GJ82_411_MONOMER, MetaCyc_GJ82_1173_MONOMER, MetaCyc_GJ82_1977_MONOMER, FRAAL4250, MetaCyc_GJ82_1849_MONOMER, MetaCyc_GJ82_5142_MONOMER, FRAAL1022, FRAAL1961, FRAAL6872, MetaCyc_GJ82_1003_MONOMER, MetaCyc_GJ82_2569_MONOMER, MetaCyc_GJ82_1927_MONOMER, MetaCyc_GJ82_6771_MONOMER, MetaCyc_GJ82_6530_MONOMER, FRAAL0004, FRAAL0612, FRAAL1257, FRAAL1999, FRAAL2709, FRAAL3779, FRAAL4407, FRAAL4613, FRAAL5108, FRAAL6581, FRAAL2080, FRAAL1502, FRAAL6235, MetaCyc_GJ82_2044_MONOMER, FRAAL0668, FRAAL6580, FRAAL1200, FRAAL1194, MetaCyc_GJ82_3671_MONOMER, MetaCyc_GJ82_661_MONOMER, MetaCyc_GJ82_6472_MONOMER, MetaCyc_GJ82_1174_MONOMER, FRAAL5233, MetaCyc_GJ82_5152_MONOMER, FRAAL6645, MetaCyc_GJ82_5572_MONOMER, MetaCyc_GJ82_2176_MONOMER, MetaCyc_GJ82_2217_MONOMER, MetaCyc_GJ82_5661_MONOMER, MetaCyc_GJ82_160_MONOMER, MetaCyc_GJ82_1389_MONOMER

Subsystem: Pyrimidine metabolism